Generated by homology with MetaCyc database (JunGeng/Microbiota-D3): sucrose degradation II (sucrose synthase)
Organism: Roseburia hominis
3 reactions and 4 genes.

1. fructokinase;ATP:D-fructose 6-phosphotransferase;manno(fructo)kinase, EC 2.7.1.4
   ATP + beta-D-fructofuranose -> ADP + beta-D-fructofuranose 6-phosphate + H+  (system)
   Genes: WP_014079129.1

2. phosphohexose isomerase;phosphoglucose isomerase;glucose-6-phosphate isomerase;Glucose-6-phosphate isomerase;glucose 6-phosphate isomerase, EC 5.3.1.9
   D-glucose-6-phosphate <-> beta-D-fructofuranose 6-phosphate  (system)
   Genes: WP_014081056.1

3. phosphoglucomutase;alpha-phosphoglucomutase, EC 5.4.2.2
   alpha-D-glucopyranose 1-phosphate <-> D-glucose-6-phosphate  (system)
   Genes: WP_014078632.1 or WP_014080416.1